One subsystem of Path2Models BMID000000141044, a genome-scale metabolic model of Acetobacter pasteurianus (strain NBRC 3283 / LMG 1513 / CCTM 1153): 6 reactions and 8 genes.
The model assigns no subsystems; reactions are grouped by the KEGG pathway of their KEGG reaction, so a group may be only a fragment of its pathway. Arrows are two-way because the pipeline did not curate directions.

reaction | equation | compartment | EC | gene rule | PMID
D-Ribulose-5-phosphate 3-epimerase | D-xylulose 5-phosphate(2-) <-> D-ribulose 5-phosphate(2-) | intracellular | 5.1.3.1 | APA01_08750 or MetaCyc_GI0T_875_MONOMER | -
UTP:alpha-D-glucose-1-phosphate uridylyltransferase | H(+) + diphosphate(3-) + UDP-D-glucose(2-) <-> H(+) + UTP (3-) + alpha-D-glucose 1-phosphate(2-) | intracellular | 2.7.7.9 | APA01_11170 or MetaCyc_GI0T_1119_MONOMER | -
2,5-dioxopentanoate:NADP+ 5-oxidoreductase | H2O + NADP(+) + 2,5-dioxopentanoate <-> 2 H(+) + 2-oxoglutarate + NADPH | intracellular | 1.2.1.-, 1.2.1.26, 1.2.1.3 | APA01_20430 | -
D-mannonate hydro-lyase | H2O + 2-dehydro-3-deoxy-D-gluconate <-> D-mannonate | intracellular | 4.2.1.8 | - | -
D-Mannonate:NAD+ 5-oxidoreductase | H(+) + NADH(2-) + D-fructuronate <-> D-mannonate + NAD(+) | intracellular | 1.1.1.57 | APA01_40070 | -
UDP-glucose:NAD+ 6-oxidoreductase | H2O + UDP-D-glucose(2-) + 2 NAD(+) <-> 3 H(+) + 2 NADH(2-) + UDP-alpha-D-glucuronate(3-) | intracellular | 1.1.1.22 | APA01_17690 or MetaCyc_GI0T_1771_MONOMER | -

Genes: APA01_08750, MetaCyc_GI0T_875_MONOMER, APA01_11170, MetaCyc_GI0T_1119_MONOMER, APA01_17690, MetaCyc_GI0T_1771_MONOMER, APA01_40070, APA01_20430

Subsystem: Pentose and glucuronate interconversions